mbry_add_from_modelseed_4.xml_model (xinlia/BuildGEM): Purine metabolism
Organism: Methylocystis bryophila
64 reactions.
The model file names no subsystems; reactions are grouped by the subsystem or pathway that their identifiers have in BiGG, VMH, KEGG or MetaCyc, so a group may be only a fragment of its pathway.

1. 2'-Deoxyguanosine 5'-monophosphate phosphohydrolase (rxn01445_c0), EC 3.1.3.5
   H2O + dGMP <=> Deoxyguanosine + Phosphate  (cytosol)
   Rhea 29382; KEGG R01968; MetaNetX MNXR102038

2. allantoin transport in via proton symport (rxn05682_c0)
   Allantoin [extracellular space] + H+ [extracellular space] <=> Allantoin [cytosol] + H+ [cytosol]
   MetaNetX MNXR95770

3. Adenosine 5'-monophosphate phosphohydrolase (rxn00132_c0), EC 3.1.3.5
   H2O + AMP => Adenosine + Phosphate  (cytosol)
   Rhea 29376, 29378; KEGG R00183; MetaNetX MNXR102037

4. Adenosine:phosphate alpha-D-ribosyltransferase (rxn01138_c0), EC 2.4.2.1
   Phosphate + Adenosine <=> Adenine + Ribose 1-phosphate  (cytosol)
   Rhea 27645; KEGG R01561; MetaNetX MNXR103343

5. AMP:diphosphate phospho-D-ribosyltransferase (rxn00139_c0), EC 2.4.2.7, 2.4.2.8
   PPi + AMP + H+ <=> Adenine + PRPP  (cytosol)
   Rhea 16612; KEGG R00190; MetaNetX MNXR95482

6. 1-(5'-Phosphoribosyl)-5-amino-4-imidazolecarboxamide:pyrophosphate phosphoribosyltransferase (rxn03039_c0), EC 2.4.2.7
   PPi + H+ + AICAR <=> 5-Amino-4-imidazolecarboxyamide + PRPP  (cytosol)
   Rhea 31138; KEGG R04378; MetaNetX MNXR95483

7. Adenine aminohydrolase (rxn00926_c0), EC 3.5.4.2
   H2O + H+ + Adenine => HYXN + NH3  (cytosol)
   Rhea 23691, 23689; KEGG R01244; MetaNetX MNXR95443

8. inosine:phosphate alpha-D-ribosyltransferase (rxn01358_c0), EC 2.4.2.15, 2.4.2.1
   Phosphate + Inosine <=> HYXN + Ribose 1-phosphate  (cytosol)
   Rhea 27649; KEGG R01863; MetaNetX MNXR103347

9. guanosine:phosphate alpha-D-ribosyltransferase (rxn01548_c0), EC 2.4.2.15, 2.4.2.1
   Phosphate + Guanosine <=> Guanine + Ribose 1-phosphate  (cytosol)
   Rhea 13236; KEGG R02147; MetaNetX MNXR103345

10. Guanine aminohydrolase (rxn01225_c0), EC 3.5.4.3
   H2O + H+ + Guanine => NH3 + XAN  (cytosol)
   Rhea 14666, 14668; KEGG R01676; MetaNetX MNXR100464

11. Adenosine aminohydrolase (rxn01137_c0), EC 3.5.4.4
   H2O + H+ + Adenosine => NH3 + Inosine  (cytosol)
   Rhea 24411; KEGG R01560; MetaNetX MNXR95432

12. ATP:IDP phosphotransferase (rxn00515_c0), EC 2.7.4.6
   IDP + ATP <=> ITP + ADP  (cytosol)
   Rhea 30350; KEGG R00722; MetaNetX MNXR101941

13. Inosine 5'-triphosphate pyrophosphohydrolase (rxn00514_c0), EC 3.6.1.8, 3.6.1.19, 3.6.1.-
   H2O + ITP => PPi + 2 H+ + IMP  (cytosol)
   Rhea 29400, 29402; KEGG R00720; MetaNetX MNXR102056

14. IMP 1,2-hydrolase (decyclizing) (rxn00832_c0), EC 2.1.2.3, 3.5.4.10
   IMP + H2O <=> FAICAR  (cytosol)
   Rhea 18448; KEGG R01127; MetaNetX MNXR100783

15. IMP:L-aspartate ligase (GDP-forming) (rxn00838_c0), EC 6.3.4.4
   GTP + L-Aspartate + IMP => Phosphate + GDP + 2 H+ + Adenylosuccinate  (cytosol)
   Rhea 15756, 15754; KEGG R01135; MetaNetX MNXR95495, MNXR140004

16. N6-(1,2-dicarboxyethyl)AMP AMP-lyase (fumarate-forming) (rxn00800_c0), EC 4.3.2.2
   Adenylosuccinate => AMP + Fumarate  (cytosol)
   Rhea 16856; KEGG R01083; MetaNetX MNXR140008, MNXR95493

17. 1-(5'-Phosphoribosyl)-5-amino-4-(N-succinocarboxamide)-imidazole AMP-lyase (rxn03136_c0), EC 4.3.2.2
   SAICAR <=> Fumarate + AICAR  (cytosol)
   Rhea 23923; KEGG R04559; MetaNetX MNXR95494, MNXR108966

18. 10-Formyltetrahydrofolate:5'-phosphoribosyl-5-amino-4-imidazolecarboxamide formyltransferase (rxn03137_c0), EC 2.1.2.3
   AICAR + 10-Formyltetrahydrofolate => FAICAR + Tetrahydrofolate  (cytosol)
   Rhea 22195; KEGG R04560; MetaNetX MNXR139287

19. IMP:diphosphate phospho-D-ribosyltransferase (rxn00836_c0), EC 2.4.2.8
   PPi + H+ + IMP => PRPP + HYXN  (cytosol)
   Rhea 17976, 17975; KEGG R01132; MetaNetX MNXR100752

20. IMP:NAD+ oxidoreductase (rxn00834_c0), EC 1.1.1.205
   H2O + NAD + IMP => XMP + NADH + H+  (cytosol)
   Rhea 11711; KEGG R01130; MetaNetX MNXR100830, MNXR138530

21. Xanthosine-5'-phosphate:L-glutamine amido-ligase (AMP-forming) (rxn00917_c0), EC 6.3.5.2
   H2O + ATP + L-Glutamine + XMP => PPi + AMP + L-Glutamate + 3 H+ + GMP  (cytosol)
   Rhea 11681, 11683; KEGG R01231; MetaNetX MNXR138486, MNXR100384

22. 5-phosphoribosylamine:diphosphate phospho-alpha-D-ribosyltransferase (glutamate-amidating) (rxn00790_c0), EC 2.4.2.14
   5-Phosphoribosylamine + PPi + L-Glutamate + H+ => H2O + L-Glutamine + PRPP  (cytosol)
   Rhea 14908; KEGG R01072; MetaNetX MNXR100287

23. 5'-Phosphoribosylformylglycinamide:L-glutamine amido-ligase (ADP-forming) (rxn03084_c0), EC 6.3.5.3
   H2O + ATP + L-Glutamine + N-Formyl-GAR => ADP + Phosphate + L-Glutamate + H+ + 5'-Phosphoribosylformylglycinamidine  (cytosol)
   Rhea 17132; KEGG R04463; MetaNetX MNXR139278, MNXR108904

24. 2-(Formamido)-N1-(5-phosphoribosyl)acetamidine cyclo-ligase (ADP-forming) (rxn02937_c0), EC 6.3.3.1
   5'-Phosphoribosylformylglycinamidine + ATP => AIR + ADP + Phosphate + H+  (cytosol)
   Rhea 23033, 23035; KEGG R04208; MetaNetX MNXR139261, MNXR108734

25. 5-amino-1-(5-phospho-D-ribosyl)imidazole:carbon-dioxide ligase (ADP-forming) (rxn05114_c0), EC 6.3.4.18
   ATP + H2CO3 + AIR => 5-phosphoribosyl-5-carboxyaminoimidazole + ADP + Phosphate + 2 H+  (cytosol)
   Rhea 19318, 19320; KEGG R07404; MetaNetX MNXR111053

26. 5-carboxyamino-1-(5-phospho-D-ribosyl)imidazole carboxymutase (rxn05115_c0), EC 5.4.99.18
   H+ + 5-phosphoribosyl-5-carboxyaminoimidazole <=> 5'-Phosphoribosyl-4-carboxy-5-aminoimidazole  (cytosol)
   Rhea 13196, 13194; KEGG R07405; MetaNetX MNXR95645

27. 1-(5-Phosphoribosyl)-5-amino-4-carboxyimidazole:L-aspartate ligase (ADP-forming) (rxn03147_c0), EC 6.3.2.6
   5'-Phosphoribosyl-4-carboxy-5-aminoimidazole + ATP + L-Aspartate <=> ADP + Phosphate + 2 H+ + SAICAR  (cytosol)
   Rhea 22629, 22631; KEGG R04591; MetaNetX MNXR108987, MNXR103158

28. GMP:diphosphate 5-phospho-alpha-D-ribosyltransferase (rxn00915_c0), EC 2.4.2.7, 2.4.2.8, 2.4.2.22
   PPi + H+ + GMP => Guanine + PRPP  (cytosol)
   Rhea 25427; KEGG R01229; MetaNetX MNXR100409

29. ATP:GMP phosphotransferase (rxn00239_c0), EC 2.7.4.8
   ATP + H+ + GMP <=> ADP + GDP  (cytosol)
   Rhea 20783; KEGG R00332; MetaNetX MNXR100144

30. Guanosine 5'-monophosphate phosphohydrolase (rxn00913_c0), EC 3.1.3.5
   H2O + GMP => Guanosine + Phosphate  (cytosol)
   Rhea 27715, 27717; KEGG R01227; MetaNetX MNXR100381

31. XMP:pyrophosphate phosphoribosyltransferase (rxn01544_c0), EC 2.4.2.8, 2.4.2.22
   PPi + H+ + XMP => XAN + PRPP  (cytosol)
   Rhea 10803, 10802; KEGG R02142; MetaNetX MNXR138922, MNXR105243

32. Xanthosine 5'-phosphate phosphohydrolase (rxn01961_c0), EC 3.1.3.5
   H2O + XMP => Xanthosine + Phosphate  (cytosol)
   Rhea 28533, 28531; KEGG R02719; MetaNetX MNXR138658, MNXR102029

33. Xanthosine-5'-phosphate:ammonia ligase (AMP-forming) (rxn00916_c0), EC 6.3.4.1, 6.3.5.2
   ATP + NH3 + XMP => GMP + PPi + AMP + 3 H+  (cytosol)
   Rhea 18304, 18302; KEGG R01230; MetaNetX MNXR138485, MNXR100383

34. Inosine 5'-monophosphate phosphohydrolase (rxn00831_c0), EC 3.1.3.99, 3.1.3.5
   H2O + IMP => Inosine + Phosphate  (cytosol)
   Rhea 27721, 27719; KEGG R01126; MetaNetX MNXR102030

35. 5-Phospho-D-ribosylamine:glycine ligase (ADP-forming) (rxn02895_c0), EC 6.3.4.13
   Glycine + ATP + 5-Phosphoribosylamine => GAR + ADP + Phosphate + H+  (cytosol)
   Rhea 17456; KEGG R04144; MetaNetX MNXR103139

36. 10-Formyltetrahydrofolate:5'-phosphoribosylglycinamide formyltransferase (rxn03004_c0), EC 2.1.2.2
   10-Formyltetrahydrofolate + GAR => Tetrahydrofolate + N-Formyl-GAR + H+  (cytosol)
   Rhea 15056; KEGG R04325; MetaNetX MNXR139268

37. ATP:sulfate adenylyltransferase (rxn00379_c0), EC 2.7.7.4
   Sulfate + ATP => APS + PPi  (cytosol)
   Rhea 18136; KEGG R00529; MetaNetX MNXR104240

38. ATP:adenylylsulfate 3'-phosphotransferase (rxn00361_c0), EC 2.7.1.25
   ATP + APS => 3-phosphoadenylylsulfate + ADP + H+  (cytosol)
   KEGG R00509; MetaNetX MNXR95159

39. ATP:(d)GMP phosphotransferase (rxn01509_c0), EC 2.7.4.12, 2.7.4.8
   dGMP + ATP + H+ <=> ADP + dGDP  (cytosol)
   Rhea 12698, 12700; KEGG R02090; MetaNetX MNXR97320

40. ATP:dGDP phosphotransferase (rxn01353_c0), EC 2.7.4.6
   ATP + dGDP <=> dGTP + ADP  (cytosol)
   Rhea 27691, 27693; KEGG R01857; MetaNetX MNXR96118

41. dGTP triphosphohydrolase (rxn01352_c0), EC 3.1.5.1
   H2O + dGTP => Triphosphate + H+ + Deoxyguanosine  (cytosol)
   Rhea 15194, 15196; KEGG R01856; MetaNetX MNXR102057

42. GTP diphosphohydrolase (diphosphate-forming) (rxn00301_c0), EC 3.6.1.8, 3.6.1.19
   H2O + GTP => PPi + 2 H+ + GMP  (cytosol)
   Rhea 29394; KEGG R00426; MetaNetX MNXR102052

43. ATP:dIDP phosphotransferase (rxn02517_c0), EC 2.7.4.6
   dIDP + ATP <=> dITP + ADP  (cytosol)
   Rhea 30942; KEGG R03530; MetaNetX MNXR101934

44. 2'-Deoxyinosine-5'-triphosphate pyrophosphohydrolase (rxn02518_c0), EC 3.6.1.19, 3.6.1.-
   H2O + dITP => dIMP + PPi + 2 H+  (cytosol)
   Rhea 28345, 28343; KEGG R03531; MetaNetX MNXR102050

45. 2',3'-Cyclic GMP 3'-nucleotidohydrolase (rxn03483_c0), EC 3.1.4.16
   2',3'-Cyclic GMP + H2O => H+ + Gp  (cytosol)
   Rhea 27861, 27859; KEGG R05135; MetaNetX MNXR94725, MNXR139335

46. Guanosine 3'-phosphate phosphohydrolase (rxn01549_c0), EC 3.1.3.6
   Gp + H2O => Phosphate + Guanosine  (cytosol)
   Rhea 27865; KEGG R02148; MetaNetX MNXR94936, MNXR139086

47. 2'-Deoxyadenosine 5'-monophosphate phosphohydrolase (rxn01507_c0), EC 3.1.3.5
   dAMP + H2O <=> Deoxyadenosine + Phosphate  (cytosol)
   Rhea 29374; KEGG R02088; MetaNetX MNXR102036

48. ATP:AMP phosphotransferase (rxn00097_c0), EC 2.7.4.3
   ATP + AMP + H+ <=> 2 ADP  (cytosol)
   Rhea 12976; KEGG R00127; MetaNetX MNXR95450

49. ATP diphosphohydrolase (diphosphate-forming) (rxn00063_c0), EC 3.6.1.8
   H2O + ATP => PPi + AMP + 2 H+  (cytosol)
   Rhea 14248, 14246; KEGG R00087; MetaNetX MNXR102054

50. XTP pyrophosphohydrolase (rxn01962_c0), EC 3.6.1.19, 3.6.1.66, 3.6.1.-
   XTP + H2O => PPi + 2 H+ + XMP  (cytosol)
   Rhea 28611, 28613; KEGG R02720; MetaNetX MNXR138659, MNXR102051

51. ATP diphosphate-lyase (cyclizing; 3',5'-cyclic-AMP-forming) (rxn00065_c0), EC 4.6.1.1
   ATP <=> cAMP + PPi + H+  (cytosol)
   Rhea 15392, 15390; KEGG R00089; MetaNetX MNXR95444

52. Adenosine 3',5'-phosphate 5'-nucleotidohydrolase (rxn00140_c0), EC 3.1.4.53, 3.1.4.17
   H2O + cAMP <=> AMP + H+  (cytosol)
   Rhea 25278, 25280; KEGG R00191; MetaNetX MNXR95886

53. ATP:dAMP phosphotransferase (rxn01127_c0), EC 2.7.4.11, 2.7.4.3
   ATP + H+ + dAMP <=> ADP + dADP  (cytosol)
   Rhea 23103; KEGG R01547; MetaNetX MNXR96117

54. ATP:dADP phosphotransferase (rxn00839_c0), EC 2.7.4.6
   ATP + dADP <=> dATP + ADP  (cytosol)
   Rhea 27677, 27675; KEGG R01137; MetaNetX MNXR101940

55. ATP:GDP phosphotransferase (rxn00237_c0), EC 2.7.4.6
   ATP + GDP <=> ADP + GTP  (cytosol)
   Rhea 27689, 27687; KEGG R00330; MetaNetX MNXR96119

56. 2',3'-Cyclic AMP 3'-nucleotidohydrolase (rxn02521_c0), EC 3.1.4.16
   2',3'-Cyclic AMP + H2O => H+ + 3'-AMP  (cytosol)
   Rhea 27887, 27889; KEGG R03537; MetaNetX MNXR94722

57. adenosine 3'-phosphate phosphohydrolase (rxn01139_c0), EC 3.1.3.6
   3'-AMP + H2O => Phosphate + Adenosine  (cytosol)
   Rhea 27901, 27900; KEGG R01562; MetaNetX MNXR94935

58. ATP:GTP 3'-diphosphotransferase (rxn00303_c0), EC 2.7.6.5
   ATP + GTP => AMP + 2 H+ + Guanosine 5'-triphosphate,3'-diphosphate  (cytosol)
   Rhea 22089, 22091; KEGG R00429; MetaNetX MNXR100457

59. Guanosine 3'-diphosphate 5'-triphosphate 5'-phosphohydrolase (rxn02449_c0), EC 3.6.1.11, 3.6.1.40
   Guanosine 5'-triphosphate,3'-diphosphate + H2O <=> Phosphate + H+ + Guanosine 3',5'-bis(diphosphate)  (cytosol)
   Rhea 13076, 13074; KEGG R03409; MetaNetX MNXR100099

60. guanosine-3',5'-bis(diphosphate) 3'-diphosphohydrolase (rxn00242_c0), EC 3.1.7.2
   Guanosine 3',5'-bis(diphosphate) + H2O <=> PPi + GDP  (cytosol)
   Rhea 14254, 14256; KEGG R00336; MetaNetX MNXR103109

61. GTP diphosphate-lyase (cyclizing; 3',5'-cyclic-GMP-forming) (rxn00307_c0), EC 4.6.1.2, 4.6.1.1
   GTP => cGMP + PPi + H+  (cytosol)
   Rhea 13668; KEGG R00434; MetaNetX MNXR100463

62. 2'-Deoxyguanosine 5'-diphosphate:oxidized-thioredoxin 2'-oxidoreductase (rxn05233_c0), EC 1.17.4.1
   GDP + trdrd => dGDP + trdox + H2O  (cytosol)
   Rhea 28032, 28033; KEGG R02019; MetaNetX MNXR104062

63. 2'-Deoxyadenosine 5'-diphosphate:oxidized-thioredoxin 2'-oxidoreductase (rxn05231_c0), EC 1.17.4.1
   ADP + trdrd => dADP + H2O + trdox  (cytosol)
   Rhea 28037, 28036; KEGG R02017; MetaNetX MNXR104060

64. ATP:nucleoside-diphosphate phosphotransferase (rxn00238_c0), EC 2.7.4.6
   NDP + ATP <=> NTP + ADP  (cytosol)
   Rhea 18116; KEGG R00331; MetaNetX MNXR106478